GCA_013009555.1 (dienerlab/2026_strain_course): cob(II)yrinate a,c-diamide biosynthesis II (late cobalt incorporation)
Organism: an organism or community that the file does not name
3 reactions and 3 genes.

1. precorrin-3B C17-methyltransferase, EC 2.1.1.272
   S-Adenosyl-L-methionine + Cobalt-precorrin 3 <-> S-Adenosyl-homocysteine + Cobalt-precorrin 4  (cytosol)

2. rxn06887, EC 6.3.5.9
   2 H2O + 2 ATP + 2 L-Glutamine + Hydrogenobyrinate -> 2 H+ + 2 Phosphate + 2 ADP + 2 L-Glutamate + Hydrogenobyrinate diamide  (cytosol)
   Genes: CP046176_1_2155

3. hydrogenobyrinic-acid-a,c-diamide:cobalt cobalt-ligase (ADP-forming), EC 6.6.1.2
   H2O + ATP + Co2+ + Hydrogenobyrinate diamide <-> 5 H+ + Phosphate + ADP + Cob(II)yrinate diamide  (cytosol)
   Genes: CP046176_1_2298 and CP046176_1_845